One subsystem of Mus musculus (SchroederLabWSU/ecMMU1868-TPS), a genome-scale metabolic model of Mus musculus: 101 reactions and 46 genes.

1. Acetyl CoA C acetyltransferase  mitochondrial, EC 2.3.1.9
   2 Acetyl Coenzyme A → Acetoacetyl Coenzyme A + Coenzyme A  (mitochondrion)
   Genes: Hadha and Hadhb

2. 3-Hydroxybutanoyl-CoA:NAD+ oxidoreductase, mitochondria, EC 1.1.1.35
   Acetoacetyl Coenzyme A + Proton + Nicotinamide Adenine Dinucleotide - Reduced → (S)-3-Hydroxybutanoyl Coenzyme A + Nicotinamide Adenine Dinucleotide  (mitochondrion)
   Genes: Hsd17b10

3. 3-Hydroxybutanoyl-CoA hydro-lyase, mitochondria, EC 4.2.1.150, 4.2.1.17, 4.2.1.55
   (S)-3-Hydroxybutanoyl Coenzyme A → Crotonoyl Coenzyme A + Water  (mitochondrion)
   Genes: Auh

4. 3-Hydroxybutanoyl-CoA hydro-lyase, mitochondria (reversible), EC 4.2.1.150, 4.2.1.17, 4.2.1.55
   Crotonoyl Coenzyme A + Water → (S)-3-Hydroxybutanoyl Coenzyme A  (mitochondrion)
   Genes: Auh

5. 3-Hydroxybutanoyl-CoA hydro-lyase, mitochondria, EC 4.2.1.150, 4.2.1.17, 4.2.1.55
   (S)-3-Hydroxybutanoyl Coenzyme A → Crotonoyl Coenzyme A + Water  (mitochondrion)
   Genes: Hadha and Hadhb

6. 3-Hydroxybutanoyl-CoA hydro-lyase, mitochondria (reversible), EC 4.2.1.150, 4.2.1.17, 4.2.1.55
   Crotonoyl Coenzyme A + Water → (S)-3-Hydroxybutanoyl Coenzyme A  (mitochondrion)
   Genes: Hadha and Hadhb

7. 3-Hydroxybutanoyl-CoA hydro-lyase, mitochondria, EC 4.2.1.150, 4.2.1.17, 4.2.1.55
   (S)-3-Hydroxybutanoyl Coenzyme A → Crotonoyl Coenzyme A + Water  (mitochondrion)
   Genes: Echs1

8. 3-Hydroxybutanoyl-CoA hydro-lyase, mitochondria (reversible), EC 4.2.1.150, 4.2.1.17, 4.2.1.55
   Crotonoyl Coenzyme A + Water → (S)-3-Hydroxybutanoyl Coenzyme A  (mitochondrion)
   Genes: Echs1

9. 3-Hydroxybutanoyl-CoA:NAD+ oxidoreductase, mitochondria (reversible), EC 1.1.1.35
   (S)-3-Hydroxybutanoyl Coenzyme A + Nicotinamide Adenine Dinucleotide → Acetoacetyl Coenzyme A + Proton + Nicotinamide Adenine Dinucleotide - Reduced  (mitochondrion)
   Genes: Hsd17b10

10. 3-Hydroxybutanoyl-CoA:NAD+ oxidoreductase, mitochondria, EC 1.1.1.35
   Acetoacetyl Coenzyme A + Proton + Nicotinamide Adenine Dinucleotide - Reduced → (S)-3-Hydroxybutanoyl Coenzyme A + Nicotinamide Adenine Dinucleotide  (mitochondrion)
   Genes: Hadh

11. 3-Hydroxybutanoyl-CoA:NAD+ oxidoreductase, mitochondria (reversible), EC 1.1.1.35
   (S)-3-Hydroxybutanoyl Coenzyme A + Nicotinamide Adenine Dinucleotide → Acetoacetyl Coenzyme A + Proton + Nicotinamide Adenine Dinucleotide - Reduced  (mitochondrion)
   Genes: Hadh

12. 3-Hydroxybutanoyl-CoA:NAD+ oxidoreductase, mitochondria, EC 1.1.1.35
   Acetoacetyl Coenzyme A + Proton + Nicotinamide Adenine Dinucleotide - Reduced → (S)-3-Hydroxybutanoyl Coenzyme A + Nicotinamide Adenine Dinucleotide  (mitochondrion)
   Genes: Hadha and Hadhb

13. 3-Hydroxybutanoyl-CoA:NAD+ oxidoreductase, mitochondria (reversible), EC 1.1.1.35
   (S)-3-Hydroxybutanoyl Coenzyme A + Nicotinamide Adenine Dinucleotide → Acetoacetyl Coenzyme A + Proton + Nicotinamide Adenine Dinucleotide - Reduced  (mitochondrion)
   Genes: Hadha and Hadhb

14. Acetyl CoA C acetyltransferase  mitochondrial, EC 2.3.1.9
   2 Acetyl Coenzyme A → Acetoacetyl Coenzyme A + Coenzyme A  (mitochondrion)
   Genes: Acat1

15. Aldehyde dehydrogenase  indole 3 acetaldehyde  NAD   mitochondrial, EC 1.2.1.3
   Water + Indol-3-Ylacetaldehyde + Nicotinamide Adenine Dinucleotide → 2 Proton + Indole-3-Acetate + Nicotinamide Adenine Dinucleotide - Reduced  (mitochondrion)
   Genes: Aldh1b1

16. Aldehyde dehydrogenase  indole 3 acetaldehyde  NAD   mitochondrial, EC 1.2.1.3
   Water + Indol-3-Ylacetaldehyde + Nicotinamide Adenine Dinucleotide → 2 Proton + Indole-3-Acetate + Nicotinamide Adenine Dinucleotide - Reduced  (mitochondrion)
   Genes: Aldh4a1

17. Aldehyde dehydrogenase  indole 3 acetaldehyde  NAD   mitochondrial, EC 1.2.1.3
   Water + Indol-3-Ylacetaldehyde + Nicotinamide Adenine Dinucleotide → 2 Proton + Indole-3-Acetate + Nicotinamide Adenine Dinucleotide - Reduced  (mitochondrion)
   Genes: Aldh2

18. Glutaryl-CoA dehydrogenase (mitochondria), EC 1.3.8.6, 1.3.99.7
   Flavin Adenine Dinucleotide Oxidized + Glutaryl Coenzyme A + Proton → Crotonoyl Coenzyme A + Carbon Dioxide + Flavin Adenine Dinucleotide Reduced  (mitochondrion)
   Genes: Gcdh

19. L-Tryptophan decarboxy-lyase, EC 4.1.1.28
   Proton + L-Tryptophan → Carbon Dioxide + Tryptamine  (cytoplasm)
   Genes: Ddc

20. Tryptamine:oxygen oxidoreductase(deaminating)(flavin-containing), EC 1.4.3.21, 1.4.3.22, 1.4.3.4, 1.4.3.5, 1.4.3.6, 1.5.3.17
   Water + Oxygen + Tryptamine → Hydrogen Peroxide + Indol-3-Ylacetaldehyde + Ammonium  (cytoplasm)
   Genes: Maob

21. Aldehyde dehydrogenase (indole-3-acetaldehyde, NAD), EC 1.2.1.3
   Water + Indol-3-Ylacetaldehyde + Nicotinamide Adenine Dinucleotide → 2 Proton + Indole-3-Acetate + Nicotinamide Adenine Dinucleotide - Reduced  (cytoplasm)
   Genes: Aldh1a1

22. Aldehyde dehydrogenase (indole-3-acetaldehyde, NAD), EC 1.2.1.3
   Water + Indol-3-Ylacetaldehyde + Nicotinamide Adenine Dinucleotide → 2 Proton + Indole-3-Acetate + Nicotinamide Adenine Dinucleotide - Reduced  (cytoplasm)
   Genes: Aldh1a2

23. Aldehyde dehydrogenase (indole-3-acetaldehyde, NAD), EC 1.2.1.3
   Water + Indol-3-Ylacetaldehyde + Nicotinamide Adenine Dinucleotide → 2 Proton + Indole-3-Acetate + Nicotinamide Adenine Dinucleotide - Reduced  (cytoplasm)
   Genes: Aldh7a1

24. Aldehyde dehydrogenase (indole-3-acetaldehyde, NAD), EC 1.2.1.3
   Water + Indol-3-Ylacetaldehyde + Nicotinamide Adenine Dinucleotide → 2 Proton + Indole-3-Acetate + Nicotinamide Adenine Dinucleotide - Reduced  (cytoplasm)
   Genes: Aldh9a1

25. Aldehyde dehydrogenase (indole-3-acetaldehyde, NAD), EC 1.2.1.3
   Water + Indol-3-Ylacetaldehyde + Nicotinamide Adenine Dinucleotide → 2 Proton + Indole-3-Acetate + Nicotinamide Adenine Dinucleotide - Reduced  (cytoplasm)
   Genes: Aldh3a2

26. Tryptamine:oxygen oxidoreductase(deaminating)(flavin-containing), EC 1.4.3.21, 1.4.3.22, 1.4.3.4, 1.4.3.5, 1.4.3.6, 1.5.3.17
   Water + Oxygen + Tryptamine → Hydrogen Peroxide + Indol-3-Ylacetaldehyde + Ammonium  (cytoplasm)
   Genes: Aoc1

27. Tryptamine:oxygen oxidoreductase(deaminating)(flavin-containing), EC 1.4.3.21, 1.4.3.22, 1.4.3.4, 1.4.3.5, 1.4.3.6, 1.5.3.17
   Water + Oxygen + Tryptamine → Hydrogen Peroxide + Indol-3-Ylacetaldehyde + Ammonium  (cytoplasm)
   Genes: Maoa

28. Tryptamine:oxygen oxidoreductase(deaminating)(flavin-containing), EC 1.4.3.21, 1.4.3.22, 1.4.3.4, 1.4.3.5, 1.4.3.6, 1.5.3.17
   Water + Oxygen + Tryptamine → Hydrogen Peroxide + Indol-3-Ylacetaldehyde + Ammonium  (cytoplasm)
   Genes: Aoc2

29. L-Tryptophan,tetrahydrobiopterin:oxygen oxidoreductase (5-hydroxylating)
   Oxygen + 5,6,7,8-Tetrahydrobiopterin + L-Tryptophan → 5-Hydroxy-L-Tryptophan + 4A-Hydroxytetrahydrobiopterin  (cytoplasm)
   Genes: Tph1

30. 5-Hydroxy-L-tryptophan decarboxy-lyase, EC 4.1.1.28
   5-Hydroxy-L-Tryptophan + Proton → Carbon Dioxide + Serotonin  (cytoplasm)
   Genes: Ddc

31. 5-Hydroxytryptamine:oxygen oxidoreductase(deaminating)(flavin-containing), EC 1.4.3.21, 1.4.3.22, 1.4.3.4
   Water + Oxygen + Serotonin → (5-Hydroxyindol-3-Yl)Acetaldehyde + Hydrogen Peroxide + Ammonium  (cytoplasm)
   Genes: Maoa

32. 5-Hydroxyindoleacetaldehyde:oxygen oxidoreductase, EC 1.2.3.1
   (5-Hydroxyindol-3-Yl)Acetaldehyde + Water + Oxygen → 5-Hydroxyindoleacetate + Hydrogen Peroxide + Proton  (cytoplasm)
   Genes: Aox1

33. 5-Hydroxyindoleacetaldehyde:NAD+ oxidoreductase (reversible), EC 1.2.1.3
   5-Hydroxyindoleacetate + 2 Proton + Nicotinamide Adenine Dinucleotide - Reduced → (5-Hydroxyindol-3-Yl)Acetaldehyde + Water + Nicotinamide Adenine Dinucleotide  (cytoplasm)
   Genes: Aldh3a2

34. 5-Hydroxyindoleacetaldehyde:NAD+ oxidoreductase, EC 1.2.1.3
   (5-Hydroxyindol-3-Yl)Acetaldehyde + Water + Nicotinamide Adenine Dinucleotide → 5-Hydroxyindoleacetate + 2 Proton + Nicotinamide Adenine Dinucleotide - Reduced  (cytoplasm)
   Genes: Aldh3a2

35. 5-Hydroxyindoleacetaldehyde:NAD+ oxidoreductase (reversible), EC 1.2.1.3
   5-Hydroxyindoleacetate + 2 Proton + Nicotinamide Adenine Dinucleotide - Reduced → (5-Hydroxyindol-3-Yl)Acetaldehyde + Water + Nicotinamide Adenine Dinucleotide  (cytoplasm)
   Genes: Aldh2

36. 5-Hydroxyindoleacetaldehyde:NAD+ oxidoreductase, EC 1.2.1.3
   (5-Hydroxyindol-3-Yl)Acetaldehyde + Water + Nicotinamide Adenine Dinucleotide → 5-Hydroxyindoleacetate + 2 Proton + Nicotinamide Adenine Dinucleotide - Reduced  (cytoplasm)
   Genes: Aldh2

37. 5-Hydroxyindoleacetaldehyde:NAD+ oxidoreductase (reversible), EC 1.2.1.3
   5-Hydroxyindoleacetate + 2 Proton + Nicotinamide Adenine Dinucleotide - Reduced → (5-Hydroxyindol-3-Yl)Acetaldehyde + Water + Nicotinamide Adenine Dinucleotide  (cytoplasm)
   Genes: Aldh1b1

38. 5-Hydroxyindoleacetaldehyde:NAD+ oxidoreductase, EC 1.2.1.3
   (5-Hydroxyindol-3-Yl)Acetaldehyde + Water + Nicotinamide Adenine Dinucleotide → 5-Hydroxyindoleacetate + 2 Proton + Nicotinamide Adenine Dinucleotide - Reduced  (cytoplasm)
   Genes: Aldh1b1

39. 5-Hydroxyindoleacetaldehyde:NAD+ oxidoreductase (reversible), EC 1.2.1.3
   5-Hydroxyindoleacetate + 2 Proton + Nicotinamide Adenine Dinucleotide - Reduced → (5-Hydroxyindol-3-Yl)Acetaldehyde + Water + Nicotinamide Adenine Dinucleotide  (cytoplasm)
   Genes: Aldh9a1

40. 5-Hydroxyindoleacetaldehyde:NAD+ oxidoreductase, EC 1.2.1.3
   (5-Hydroxyindol-3-Yl)Acetaldehyde + Water + Nicotinamide Adenine Dinucleotide → 5-Hydroxyindoleacetate + 2 Proton + Nicotinamide Adenine Dinucleotide - Reduced  (cytoplasm)
   Genes: Aldh9a1

41. 5-Hydroxyindoleacetaldehyde:NAD+ oxidoreductase (reversible), EC 1.2.1.3
   5-Hydroxyindoleacetate + 2 Proton + Nicotinamide Adenine Dinucleotide - Reduced → (5-Hydroxyindol-3-Yl)Acetaldehyde + Water + Nicotinamide Adenine Dinucleotide  (cytoplasm)
   Genes: Aldh7a1

42. 5-Hydroxyindoleacetaldehyde:NAD+ oxidoreductase, EC 1.2.1.3
   (5-Hydroxyindol-3-Yl)Acetaldehyde + Water + Nicotinamide Adenine Dinucleotide → 5-Hydroxyindoleacetate + 2 Proton + Nicotinamide Adenine Dinucleotide - Reduced  (cytoplasm)
   Genes: Aldh7a1

43. Alcohol Dehydrogenase (reversible)
   (5-Hydroxyindol-3-Yl)Acetaldehyde + Proton + Nicotinamide Adenine Dinucleotide Phosphate - Reduced → 5-Hydroxytryptophol + Nicotinamide Adenine Dinucleotide Phosphate  (cytoplasm)

44. Alcohol Dehydrogenase
   5-Hydroxytryptophol + Nicotinamide Adenine Dinucleotide Phosphate → (5-Hydroxyindol-3-Yl)Acetaldehyde + Proton + Nicotinamide Adenine Dinucleotide Phosphate - Reduced  (cytoplasm)

45. Catechol O-Methyltransferase
   5-Hydroxytryptophol + S-Adenosyl-L-Methionine → 5-Methoxytryptophol + S-Adenosyl-L-Homocysteine + Proton  (cytoplasm)

46. 5-Hydroxytryptamine:oxygen oxidoreductase(deaminating)(flavin-containing), EC 1.4.3.21, 1.4.3.22, 1.4.3.4
   Water + Oxygen + Serotonin → (5-Hydroxyindol-3-Yl)Acetaldehyde + Hydrogen Peroxide + Ammonium  (cytoplasm)
   Genes: Maob

47. Acetyl-CoA:aralkylamine N-acetyltransferase, EC 2.3.1.87
   Acetyl Coenzyme A + Serotonin → N-Acetylserotonin + Coenzyme A + Proton  (cytoplasm)
   Genes: Aanat

48. S-Adenosyl-L-homocysteine:N-acetylserotonin O-methyltransferase, EC 2.1.1.4
   N-Acetylserotonin + S-Adenosyl-L-Methionine → S-Adenosyl-L-Homocysteine + Proton + Melatonin  (cytoplasm)
   Genes: Asmt

49. Melatonin:oxygen 2,3-dioxygenase (indole-decyclizing), EC 1.13.11.52
   Melatonin + Oxygen → Formyl-N-Acetyl-5-Methoxykynurenamine  (cytoplasm)
   Genes: Ido1

50. Melatonin:NADP oxidoreductase
   Proton + Melatonin + Nicotinamide Adenine Dinucleotide Phosphate - Reduced + Oxygen → 6-Hydroxymelatonin + Water + Nicotinamide Adenine Dinucleotide Phosphate  (cytoplasm)
   Genes: Cyp2c29

51. RE2426 (reversible), EC 1.14.14.1
   6-Hydroxymelatonin + Water + Nicotinamide Adenine Dinucleotide Phosphate → Proton + Melatonin + Nicotinamide Adenine Dinucleotide Phosphate - Reduced + Oxygen  (cytoplasm)
   Genes: Cyp1a1

52. Melatonin:NADP oxidoreductase
   Proton + Melatonin + Nicotinamide Adenine Dinucleotide Phosphate - Reduced + Oxygen → 6-Hydroxymelatonin + Water + Nicotinamide Adenine Dinucleotide Phosphate  (cytoplasm)
   Genes: Cyp1a1

53. Melatonin:NADP oxidoreductase
   Proton + Melatonin + Nicotinamide Adenine Dinucleotide Phosphate - Reduced + Oxygen → 6-Hydroxymelatonin + Water + Nicotinamide Adenine Dinucleotide Phosphate  (cytoplasm)
   Genes: Cyp1b1

54. Melatonin:NADP oxidoreductase
   Proton + Melatonin + Nicotinamide Adenine Dinucleotide Phosphate - Reduced + Oxygen → 6-Hydroxymelatonin + Water + Nicotinamide Adenine Dinucleotide Phosphate  (cytoplasm)
   Genes: Cyp1a2

55. RE2426, EC 1.14.14.1
   Proton + Melatonin + Nicotinamide Adenine Dinucleotide Phosphate - Reduced + Oxygen → 6-Hydroxymelatonin + Water + Nicotinamide Adenine Dinucleotide Phosphate  (cytoplasm)
   Genes: Cyp1a1

56. RE2439
   4 Proton + 3 Melatonin + 4 Superoxide → 3 Formyl-N-Acetyl-5-Methoxykynurenamine + 2 Water  (cytoplasm)

57. L-Tryptophan,tetrahydrobiopterin:oxygen oxidoreductase (5-hydroxylating)
   Oxygen + 5,6,7,8-Tetrahydrobiopterin + L-Tryptophan → 5-Hydroxy-L-Tryptophan + 4A-Hydroxytetrahydrobiopterin  (cytoplasm)
   Genes: Tph2

58. L Tryptophanoxygen 2 3 oxidoreductase  decyclizing, EC 1.13.11.11, 1.13.11.52
   Oxygen + L-Tryptophan → N-Formyl-L-Kynurenine  (cytoplasm)
   Genes: Tdo2

59. N Formyl L kynurenine amidohydrolase, EC 3.5.1.9
   N-Formyl-L-Kynurenine + Water → L-Kynurenine + Formate + Proton  (cytoplasm)
   Genes: Afmid

60. Kynureninase, EC 3.7.1.3
   L-Kynurenine + Water → L-Alanine + Anthranilate + Proton  (cytoplasm)
   Genes: Kynu

61. N-Formylanthranilate amidohydrolase Tryptophan metabolism EC:3.5.1.9 (reversible)
   Anthranilate + Formate + Proton → Water + N-Formylanthranilate  (cytoplasm)
   Genes: Afmid

62. N-Formylanthranilate amidohydrolase Tryptophan metabolism EC:3.5.1.9
   Water + N-Formylanthranilate → Anthranilate + Formate + Proton  (cytoplasm)
   Genes: Afmid

63. Kynurenine 3 monooxygenase, EC 1.14.13.9
   L-Kynurenine + Proton + Nicotinamide Adenine Dinucleotide Phosphate - Reduced + Oxygen → Water + 3-Hydroxy-L-Kynurenine + Nicotinamide Adenine Dinucleotide Phosphate  (cytoplasm)
   Genes: Kmo

64. 3-Hydroxy-L-kynurenine:2-oxoglutarate aminotransferase, EC 2.6.1.7
   2-Oxoglutarate + 3-Hydroxy-L-Kynurenine → 4-(2-Amino-3-Hydroxyphenyl)-2,4-Dioxobutanoate + L-Glutamate  (cytoplasm)
   Genes: Aadat

65. Spontaneous reaction
   4-(2-Amino-3-Hydroxyphenyl)-2,4-Dioxobutanoate → Xanthurenic Acid + Water  (cytoplasm)

66. Kynurenine-Oxoglutarate Transaminase (reversible)
   Xanthurenic Acid + L-Glutamate + Water → 2-Oxoglutarate + 3-Hydroxy-L-Kynurenine  (cytoplasm)
   Genes: Kyat1

67. 2-oxoadipate shuttle (cytosol/mitochondria) (reversible)
   2-Oxoadipate [mitochondrion] + 2-Oxoglutarate [cytoplasm] → 2-Oxoadipate [cytoplasm] + 2-Oxoglutarate [mitochondrion]
   Genes: Slc25a21

68. 2-oxoadipate shuttle (cytosol/mitochondria)
   2-Oxoadipate [cytoplasm] + 2-Oxoglutarate [mitochondrion] → 2-Oxoadipate [mitochondrion] + 2-Oxoglutarate [cytoplasm]
   Genes: Slc25a21

69. 3-Hydroxy-L-kynurenine:2-oxoglutarate aminotransferase, EC 2.6.1.7
   2-Oxoglutarate + 3-Hydroxy-L-Kynurenine → 4-(2-Amino-3-Hydroxyphenyl)-2,4-Dioxobutanoate + L-Glutamate  (cytoplasm)
   Genes: Kyat1

70. Kynurenine-Oxoglutarate Transaminase (reversible)
   L-Glutamate + Water + Kynurenic Acid → L-Kynurenine + 2-Oxoglutarate  (cytoplasm)
   Genes: Kyat1

71. L-Kynurenine:2-oxoglutarate aminotransferase, EC 2.6.1.7
   L-Kynurenine + 2-Oxoglutarate → 4-(2-Aminophenyl)-2,4-Dioxobutanoate + L-Glutamate  (cytoplasm)
   Genes: Aadat

72. 4-(2-Aminophenyl)-2,4-dioxobutanoate dehydratase
   4-(2-Aminophenyl)-2,4-Dioxobutanoate → Water + Kynurenic Acid  (cytoplasm)

73. L-Kynurenine:2-oxoglutarate aminotransferase, EC 2.6.1.7
   L-Kynurenine + 2-Oxoglutarate → 4-(2-Aminophenyl)-2,4-Dioxobutanoate + L-Glutamate  (cytoplasm)
   Genes: Kyat1

74. Kynurenine-Oxoglutarate Transaminase
   L-Kynurenine + 2-Oxoglutarate → L-Glutamate + Water + Kynurenic Acid  (cytoplasm)
   Genes: Kyat1

75. Kynurenine-Oxoglutarate Transaminase
   2-Oxoglutarate + 3-Hydroxy-L-Kynurenine → Xanthurenic Acid + L-Glutamate + Water  (cytoplasm)
   Genes: Kyat1

76. Spontaneous reaction (reversible)
   Xanthurenic Acid + Water → 4-(2-Amino-3-Hydroxyphenyl)-2,4-Dioxobutanoate  (cytoplasm)

77. 3 Hydroxy L kynurenine hydrolase, EC 3.7.1.3
   Water + 3-Hydroxy-L-Kynurenine → 3-Hydroxyanthranilate + L-Alanine  (cytoplasm)
   Genes: Kynu

78. 3 hydroxyanthranilate 3 4 dioxygenase, EC 1.13.11.6
   3-Hydroxyanthranilate + Oxygen → Cis,Cis-2-Amino-3-(3-Oxoprop-1-Enyl)But-2-Enedioate + Proton  (cytoplasm)
   Genes: Haao

79. Picolinic acid decarboxylase, EC 4.1.1.45
   Cis,Cis-2-Amino-3-(3-Oxoprop-1-Enyl)But-2-Enedioate + Proton → 2-Aminomuconate 6-Semialdehyde + Carbon Dioxide  (cytoplasm)
   Genes: Acmsd

80. Aminomuconate-semialdehyde dehydrogenase, EC 1.2.1.32
   2-Aminomuconate 6-Semialdehyde + Water + Nicotinamide Adenine Dinucleotide → 2-Aminomuconate + 2 Proton + Nicotinamide Adenine Dinucleotide - Reduced  (cytoplasm)

81. Aminomuconate-semialdehyde dehydrogenase (reversible), EC 1.2.1.32
   2-Aminomuconate + 2 Proton + Nicotinamide Adenine Dinucleotide - Reduced → 2-Aminomuconate 6-Semialdehyde + Water + Nicotinamide Adenine Dinucleotide  (cytoplasm)

82. RE0549
   2-Aminomuconate 6-Semialdehyde → Picolinic Acid + Water + Proton  (cytoplasm)

83. RE0549 (reversible)
   Picolinic Acid + Water + Proton → 2-Aminomuconate 6-Semialdehyde  (cytoplasm)

84. 2-aminomuconate reductase, EC 1.5.1.-
   2-Aminomuconate + Water + Proton + Nicotinamide Adenine Dinucleotide Phosphate - Reduced → 2-Oxoadipate + Nicotinamide Adenine Dinucleotide Phosphate + Ammonium  (cytoplasm)

85. Quinolinate Synthase  Eukaryotic
   Cis,Cis-2-Amino-3-(3-Oxoprop-1-Enyl)But-2-Enedioate → Water + Proton + Quinolinic Acid  (cytoplasm)

86. L-Formylkynurenine hydrolase, EC 3.7.1.3
   N-Formyl-L-Kynurenine + Water → L-Alanine + Proton + N-Formylanthranilate  (cytoplasm)
   Genes: Kynu

87. L Tryptophanoxygen 2 3 oxidoreductase  decyclizing, EC 1.13.11.11, 1.13.11.52
   Oxygen + L-Tryptophan → N-Formyl-L-Kynurenine  (cytoplasm)
   Genes: Ido2

88. L Tryptophanoxygen 2 3 oxidoreductase  decyclizing, EC 1.13.11.11, 1.13.11.52
   Oxygen + L-Tryptophan → N-Formyl-L-Kynurenine  (cytoplasm)
   Genes: Ido1

89. Glutaryl Coenzyme A: (Acceptor) 2, 3-Oxidoreductase (Decarboxylating)
   Glutaryl Coenzyme A + Proton + Ubiquinone-10 → Crotonoyl Coenzyme A + Carbon Dioxide + Ubiquinol-10  (mitochondrion)
   Genes: Gcdh

90. Acetyl-CoA C-acetyltransferase, EC 2.3.1.9
   2 Acetyl Coenzyme A → Acetoacetyl Coenzyme A + Coenzyme A  (cytoplasm)
   Genes: Acat3

91. Acetyl-CoA C-acetyltransferase (reversible), EC 2.3.1.9
   Acetoacetyl Coenzyme A + Coenzyme A → 2 Acetyl Coenzyme A  (cytoplasm)
   Genes: Acat3

92. Acetyl-CoA C-acetyltransferase, EC 2.3.1.9
   2 Acetyl Coenzyme A → Acetoacetyl Coenzyme A + Coenzyme A  (cytoplasm)
   Genes: Acat2

93. Acetyl-CoA C-acetyltransferase (reversible), EC 2.3.1.9
   Acetoacetyl Coenzyme A + Coenzyme A → 2 Acetyl Coenzyme A  (cytoplasm)
   Genes: Acat2

94. (S)-3-Hydroxybutanoyl-CoA hydro-lyase, EC 4.2.1.150, 4.2.1.17, 4.2.1.55
   (S)-3-Hydroxybutanoyl Coenzyme A → Crotonoyl Coenzyme A + Water  (peroxisome)
   Genes: Ech1

95. (S)-3-Hydroxybutanoyl-CoA hydro-lyase (reversible), EC 4.2.1.150, 4.2.1.17, 4.2.1.55
   Crotonoyl Coenzyme A + Water → (S)-3-Hydroxybutanoyl Coenzyme A  (peroxisome)
   Genes: Ech1

96. (S)-3-Hydroxybutanoyl-CoA hydro-lyase, EC 4.2.1.150, 4.2.1.17, 4.2.1.55
   (S)-3-Hydroxybutanoyl Coenzyme A → Crotonoyl Coenzyme A + Water  (peroxisome)
   Genes: Ehhadh

97. (S)-3-Hydroxybutanoyl-CoA hydro-lyase (reversible), EC 4.2.1.150, 4.2.1.17, 4.2.1.55
   Crotonoyl Coenzyme A + Water → (S)-3-Hydroxybutanoyl Coenzyme A  (peroxisome)
   Genes: Ehhadh

98. (S)-3-Hydroxybutanoyl-CoA:NAD oxidoreductase (reversible), EC 1.1.1.35
   (S)-3-Hydroxybutanoyl Coenzyme A + Nicotinamide Adenine Dinucleotide → Acetoacetyl Coenzyme A + Proton + Nicotinamide Adenine Dinucleotide - Reduced  (peroxisome)
   Genes: Ehhadh

99. (S)-3-Hydroxybutanoyl-CoA:NAD oxidoreductase, EC 1.1.1.35
   Acetoacetyl Coenzyme A + Proton + Nicotinamide Adenine Dinucleotide - Reduced → (S)-3-Hydroxybutanoyl Coenzyme A + Nicotinamide Adenine Dinucleotide  (peroxisome)
   Genes: Ehhadh

100. (S)-3-Hydroxybutanoyl-CoA:NAD oxidoreductase (reversible), EC 1.1.1.35
   (S)-3-Hydroxybutanoyl Coenzyme A + Nicotinamide Adenine Dinucleotide → Acetoacetyl Coenzyme A + Proton + Nicotinamide Adenine Dinucleotide - Reduced  (peroxisome)
   Genes: Hsd17b4

101. (S)-3-Hydroxybutanoyl-CoA:NAD oxidoreductase, EC 1.1.1.35
   Acetoacetyl Coenzyme A + Proton + Nicotinamide Adenine Dinucleotide - Reduced → (S)-3-Hydroxybutanoyl Coenzyme A + Nicotinamide Adenine Dinucleotide  (peroxisome)
   Genes: Hsd17b4

Subsystem: Tryptophan metabolism